Pyruvate metabolism in Staphylococcus aureus M1223
Subsystem of AGORA2 Staphylococcus aureus M1223, a genome-scale metabolic model of Staphylococcus aureus M1223, version 2.01. It holds 22 reactions and 26 genes.

reaction | equation | compartment | EC | gene rule | PMID
AACGLYDH: aldehyde dehydrogenase (aminoacetaldehyde, nad[c]) | Aminoacetaldehyde + H2O + NAD+ <=> Glycine + 2 H+ + NADH | cytosol | 1.2.1.3 | WWA_RS16900 or WWA_RS17870 | -
ACTD: acetoin dehydrogenase | (R)-Acetoin + NAD+ => Diacetyl + H+ + NADH | cytosol | 1.1.1.5 | WWA_RS07455 | -
AKGS: 2-Oxogluterate synthase | CO2 + NADH + Succinyl-CoA => 2-Oxoglutarate + CoA + NAD+ | cytosol | 1.2.4.2, 1.8.1.4, 2.3.1.61 | WWA_RS13980 or WWA_RS13975 | -
ALCD19: alcohol dehydrogenase (glycerol) | D-Glyceraldehyde + H+ + NADH <=> Glycerol + NAD+ | cytosol | 1.1.1.1 | WWA_RS07565 or WWA_RS09955 | -
DHAPT: Dihydroxyacetone phosphotransferase | glycerone + Phosphoenolpyruvate => Dihydroxyacetone phosphate + Pyruvate | cytosol | 2.7.1.121 | WWA_RS10180 or WWA_RS10180 or WWA_RS10175 or WWA_RS10170 | -
LDH_D: D-Lactate Dehydrogenase | D-lactate + NAD+ <=> H+ + NADH + Pyruvate | cytosol | 1.1.1.28 | WWA_RS06190 or WWA_RS06005 | -
PFL: pyruvate formate lyase | CoA + Pyruvate => Acetyl-CoA + Formate | cytosol | 2.3.1.54 | WWA_RS07910 or WWA_RS07915 | -
ACALD: acetaldehyde dehydrogenase (acetylating) | Acetaldehyde + CoA + NAD+ <=> Acetyl-CoA + H+ + NADH | cytosol | 1.2.1.10 | WWA_RS07565 | -
ACCOACL: Acetyl-CoA:carbon-dioxide ligase (ADP-forming) | Acetyl-CoA + Carboxybiotin-carboxyl-carrier protein => Holocarboxylase (biotin covalent bound to Lys residue of apoC) + Malonyl-CoA | cytosol | 6.4.1.2 | WWA_RS15615 and WWA_RS15620 | -
PTAr: phosphotransacetylase | Acetyl-CoA + phosphate <=> Acetyl phosphate + CoA | cytosol | 2.3.1.8 | WWA_RS09830 | -
ACKr: acetate kinase | Acetate + ATP <=> Acetyl phosphate + ADP | cytosol | 2.7.2.1 | WWA_RS15670 | -
ACYP_2: acylphosphatase (2) | Acetyl phosphate + H2O => Acetate + H+ + phosphate | cytosol | 3.6.1.7 | WWA_RS13930 | -
POX: pyruvate oxidase | H2O + Pyruvate + Ubiquinone-8 => Acetate + CO2 + Ubiquinol-8 | cytosol | 1.2.2.2 | WWA_RS06085 or WWA_RS06085 | -
PYRDC: pyruvate decarboxylase | H+ + Pyruvate => Acetaldehyde + CO2 | cytosol | 4.1.1.1 | WWA_RS07755 | -
GLYOX: Hydroxyacylglutathione Hydrolase | H2O + (R)-S-lactoylglutathionate(1-) => Reduced glutathione + H+ + D-lactate | cytosol | 3.1.2.6 | WWA_RS14915 | -
D_LACD: D-Lactate dehydrogenase irreversible | 2 Ferricytochrome c + D-lactate => 2 Ferrocytochrome C + 2 H+ + Pyruvate | cytosol | 1.1.2.4, 1.1.2.5 | WWA_RS06190 or WWA_RS06005 | -
LDH_D2: D-lactate dehydrogenase | D-lactate + Ubiquinone-8 => Pyruvate + Ubiquinol-8 | cytosol | 1.1.2.4 | WWA_RS06005 or WWA_RS06190 | -
LCADi: Lactaldehyde Dehydrogenase | H2O + (S)-lactaldehyde + NAD+ => 2 H+ + L-lactate + NADH | cytosol | 1.2.1.22 | WWA_RS07655 | -
L_LACD: L-Lactate dehydrogenase, irreversible | 2 Ferricytochrome c + L-lactate => 2 Ferrocytochrome C + 2 H+ + Pyruvate | cytosol | - | WWA_RS07990 or WWA_RS06385 | -
L_LACD2: L-Lactate dehydrogenase (ubiquinone) | L-lactate + Ubiquinone-8 => Pyruvate + Ubiquinol-8 | cytosol | 1.1.2.3 | WWA_RS06385 or WWA_RS07990 | -
L_LACD3: L-Lactate dehydrogenase (menaquinone) | L-lactate + Menaquinone 8 => Menaquinol 8 + Pyruvate | cytosol | 1.1.2.3 | WWA_RS07990 or WWA_RS06385 | -
ME2: Malic Enzyme (NADP) | L-malate + NADP+ => CO2 + NADPH + Pyruvate | cytosol | 1.1.1.40 | WWA_RS15625 | -